Cardiolipin Biosynthesis CL(18:4(6Z,9Z,12Z,15Z)/14:0/16:1(9Z)/16:0) (SMP0659413)

Organism: Rattus norvegicus
Category: Metabolite Pathway / Metabolic
Propagated by homology from SMP0218880

Summary
Cardiolipin (CL) is an important component of the inner mitochondrial membrane where it constitutes about 20% of the total lipid composition. It is essential for the optimal function of numerous enzymes that are involved in mitochondrial energy metabolism (Wikipedia). Cardiolipin biosynthesis occurs mainly in the mitochondria, but there also exists an alternative synthesis route for CDP-diacylglycerol that takes place in the endoplasmic reticulum. This second route may supplement this pathway. All membrane-localized enzymes are coloured dark green in the image. First, dihydroxyacetone phosphate (or glycerone phosphate) from glycolysis is used by the cytosolic enzyme glycerol-3-phosphate dehydrogenase [NAD(+)] to synthesize sn-glycerol 3-phosphate. Second, the mitochondrial outer membrane enzyme glycerol-3-phosphate acyltransferase esterifies an acyl-group to the sn-1 position of sn-glycerol 3-phosphate to form 1-acyl-sn-glycerol 3-phosphate (lysophosphatidic acid or LPA). Third, the enzyme 1-acyl-sn-glycerol-3-phosphate acyltransferase converts LPA into phosphatidic acid (PA or 1,2-diacyl-sn-glycerol 3-phosphate) by esterifying an acyl-group to the sn-2 position of the glycerol backbone. PA is then transferred to the inner mitochondrial membrane to continue cardiolipin synthesis. Fourth, magnesium-dependent phosphatidate cytidylyltransferase catalyzes the conversion of PA into CDP-diacylglycerol. Fifth, CDP-diacylglycerol--glycerol-3-phosphate 3-phosphatidyltransferase synthesizes phosphatidylglycerophosphate (PGP). Sixth, phosphatidylglycerophosphatase and protein-tyrosine phosphatase dephosphorylates PGP to form phosphatidylglycerol (PG). Last, cardiolipin synthase catalyzes the synthesis of cardiolipin by transferring a phosphatidyl group from a second CDP-diacylglycerol to PG. It requires a divalent metal cation cofactor.

References
PMID 15057822, PMID 22673903, PMID 15489334, PMID 15632090